Transport, periplasmatic in Megasphaera elsdenii (part 1 of 2)
Subsystem of panMegasphaera_elsdenii (korem-lab/pymgpipe), a genome-scale metabolic model of Megasphaera elsdenii. It holds 274 reactions.

1. meso-2,6-Diaminoheptanedioate diffusion extracellular to periplasm (26DAP_Mtex)
   meso-2,6-Diaminoheptanedioate [extracellular space] <=> meso-2,6-Diaminoheptanedioate [periplasm]

2. meso-2,6-Diaminoheptanedioate transport via proton symport, reversible, periplasmatic (26DAPt2rpp)
   meso-2,6-Diaminoheptanedioate [periplasm] + H+ [periplasm] <=> meso-2,6-Diaminoheptanedioate [cytosol] + H+ [cytosol]

3. 2-Demethylmenaquinone 8 diffusion extracellular to periplasm (2DMMQ8tex)
   2-Demethylmenaquinone 8 [extracellular space] <=> 2-Demethylmenaquinone 8 [periplasm]

4. 2-Demethylmenaquinone 8 uptake via ABC transporter, periplasmatic (2DMMQ8abcpp)
   2-Demethylmenaquinone 8 [periplasm] + ATP [cytosol] + H2O [cytosol] => 2-Demethylmenaquinone 8 [cytosol] + ADP [cytosol] + H+ [cytosol] + phosphate [cytosol]

5. 4-Amino-5-hydroxymethyl-2-methylpyrimidine diffusion extracellular to periplasm (4AHMMPtex)
   4-Amino-5-hydroxymethyl-2-methylpyrimidine [extracellular space] <=> 4-Amino-5-hydroxymethyl-2-methylpyrimidine [periplasm]

6. Hydroxymethylpyrimidine transport via proton symporter, periplasmatic (HMPyrHsympp)
   4-Amino-5-hydroxymethyl-2-methylpyrimidine [periplasm] + H+ [periplasm] => 4-Amino-5-hydroxymethyl-2-methylpyrimidine [cytosol] + H+ [cytosol]

7. 5-Aminopentanoate diffusion extracellular to periplasm (5APTNtex)
   5-Aminopentanoate [extracellular space] <=> 5-Aminopentanoate [periplasm]

8. 5-Aminopentanoate transport via proton symport, periplasmatic (5APTNt2rpp)
   5-Aminopentanoate [periplasm] + H+ [periplasm] <=> 5-Aminopentanoate [cytosol] + H+ [cytosol]

9. N-acetyl-D-glucosamine diffusion extracellular to periplasm (ACGAMtex)
   N-acetyl-D-glucosamine [extracellular space] <=> N-acetyl-D-glucosamine [periplasm]

10. N-Acetyl-D-glucosamine transport via PEP:Pyr PTS, periplasmatic (ACGAptspp)
   N-acetyl-D-glucosamine [periplasm] + Phosphoenolpyruvate [cytosol] => N-acetyl-D-glucosamine 6-phosphate(2-) [cytosol] + Pyruvate [cytosol]

11. Transport of Pyruvate Reversible via Proton Symport, periplasmatic (PYRt2rpp)
   H+ [periplasm] + Pyruvate [periplasm] <=> H+ [cytosol] + Pyruvate [cytosol]

12. acetate diffusion extracellular to periplasm (ACtex)
   Acetate [extracellular space] <=> Acetate [periplasm]

13. acetate transporter, periplasmatic (ACtrpp)
   Acetate [periplasm] <=> Acetate [cytosol]

14. Adenine diffusion extracellular to periplasm (ADEtex)
   Adenine [extracellular space] <=> Adenine [periplasm]

15. Adenosylcobalamin diffusion extracellular to periplasm (ADOCBLtex)
   Adenosylcobalamin [extracellular space] <=> Adenosylcobalamin [periplasm]

16. Adenosylcobalamin transport via ABC system, periplasmatic (ADOCBLabcpp)
   Adenosylcobalamin [periplasm] + ATP [cytosol] + H2O [cytosol] => Adenosylcobalamin [cytosol] + ADP [cytosol] + H+ [cytosol] + phosphate [cytosol]

17. L-alanyl-L-aspartate diffusion extracellular to periplasm (ALAASPtex)
   L-alanyl-L-aspartate [extracellular space] <=> L-alanyl-L-aspartate [periplasm]

18. L-alanyl-L-aspartate transport via ABC system, periplasmatic (ALAASPabcpp)
   L-alanyl-L-aspartate [periplasm] + ATP [cytosol] + H2O [cytosol] => ADP [cytosol] + L-alanyl-L-aspartate [cytosol] + H+ [cytosol] + phosphate [cytosol]

19. L-alanyl-L-glutamine diffusion extracellular to periplasm (ALAGLNtex)
   L-alanyl-L-glutamine [extracellular space] <=> L-alanyl-L-glutamine [periplasm]

20. L-alanyl-L-glutamine transport via ABC system, periplasmatic (ALAGLNabcpp)
   L-alanyl-L-glutamine [periplasm] + ATP [cytosol] + H2O [cytosol] => ADP [cytosol] + L-alanyl-L-glutamine [cytosol] + H+ [cytosol] + phosphate [cytosol]

21. L-alanyl-L-glutamate diffusion extracellular to periplasm (ALAGLUtex)
   L-alanyl-L-glutamate [extracellular space] <=> L-alanyl-L-glutamate [periplasm]

22. L-alanyl-L-glutamate transport via ABC system, periplasmatic (ALAGLUabcpp)
   L-alanyl-L-glutamate [periplasm] + ATP [cytosol] + H2O [cytosol] => ADP [cytosol] + L-alanyl-L-glutamate [cytosol] + H+ [cytosol] + phosphate [cytosol]

23. L-alanylglycine diffusion extracellular to periplasm (ALAGLYtex)
   L-alanylglycine [extracellular space] <=> L-alanylglycine [periplasm]

24. L-alanylglycine transport via ABC system, periplasmatic (ALAGLYabcpp)
   L-alanylglycine [periplasm] + ATP [cytosol] + H2O [cytosol] => ADP [cytosol] + L-alanylglycine [cytosol] + H+ [cytosol] + phosphate [cytosol]

25. L-alanyl-L-histidine diffusion extracellular to periplasm (ALAHIStex)
   L-alanyl-L-histidine [extracellular space] <=> L-alanyl-L-histidine [periplasm]

26. L-alanyl-L-histidine transport via ABC system, periplasmatic (ALAHISabcpp)
   L-alanyl-L-histidine [periplasm] + ATP [cytosol] + H2O [cytosol] => ADP [cytosol] + L-alanyl-L-histidine [cytosol] + H+ [cytosol] + phosphate [cytosol]

27. L-alanyl-L-leucine diffusion extracellular to periplasm (ALALEUtex)
   L-alanyl-L-leucine [extracellular space] <=> L-alanyl-L-leucine [periplasm]

28. L-alanyl-L-leucine transport via ABC system, periplasmatic (ALALEUabcpp)
   L-alanyl-L-leucine [periplasm] + ATP [cytosol] + H2O [cytosol] => ADP [cytosol] + L-alanyl-L-leucine [cytosol] + H+ [cytosol] + phosphate [cytosol]

29. L-alanyl-L-threonine diffusion extracellular to periplasm (ALATHRtex)
   L-alanyl-L-threonine [extracellular space] <=> L-alanyl-L-threonine [periplasm]

30. L-alanyl-L-threonine transport via ABC system, periplasmatic (ALATHRabcpp)
   L-alanyl-L-threonine [periplasm] + ATP [cytosol] + H2O [cytosol] => ADP [cytosol] + L-alanyl-L-threonine [cytosol] + H+ [cytosol] + phosphate [cytosol]

31. D-alanine diffusion extracellular to periplasm (ALA_Dtex)
   D-alanine [extracellular space] <=> D-alanine [periplasm]

32. D-Alanine Transport via Proton Symport, periplasmatic (DALAt2rpp)
   D-alanine [periplasm] + H+ [periplasm] <=> D-alanine [cytosol] + H+ [cytosol]

33. L-alanine diffusion extracellular to periplasm (ALA_Ltex)
   L-alanine [extracellular space] <=> L-alanine [periplasm]

34. Transport of Alanine via Pat4, periplasmatic (ALAPAT4tepp)
   L-alanine [periplasm] <=> L-alanine [cytosol]

35. L-alanine transport in via proton symport, periplasmatic (ALAt2pp)
   L-alanine [periplasm] + H+ [periplasm] => L-alanine [cytosol] + H+ [cytosol]

36. Arbutin diffusion extracellular to periplasm (ARBTtex)
   Arbutin [extracellular space] <=> Arbutin [periplasm]

37. arbutin transport via PEP:Pyr PTS, periplasmatic (ARBTptspp)
   Arbutin [periplasm] + Phosphoenolpyruvate [cytosol] => Arbutin 6-phosphate [cytosol] + Pyruvate [cytosol]

38. L-arginine diffusion extracellular to periplasm (ARG_Ltex)
   L-arginine [extracellular space] <=> L-arginine [periplasm]

39. L-arganine reversible transport via proton symport, periplasmatic (ARGt2rpp)
   L-arginine [periplasm] + H+ [periplasm] <=> L-arginine [cytosol] + H+ [cytosol]

40. L-asparagine diffusion extracellular to periplasm (ASN_Ltex)
   L-asparagine [extracellular space] <=> L-asparagine [periplasm]

41. L-asparagine reversible transport via proton symport, periplasmatic (ASNt2rpp)
   L-asparagine [periplasm] + H+ [periplasm] <=> L-asparagine [cytosol] + H+ [cytosol]

42. L-aspartate diffusion extracellular to periplasm (ASP_Ltex)
   L-aspartate [extracellular space] <=> L-aspartate [periplasm]

43. L-aspartate reversible transport via proton symport, periplasmatic (ASPt2rpp)
   L-aspartate [periplasm] + H+ [periplasm] <=> L-aspartate [cytosol] + H+ [cytosol]

44. (R)-3-hydroxybutyrate diffusion extracellular to periplasm (BHBtex)
   (R)-3-hydroxybutyrate [extracellular space] <=> (R)-3-hydroxybutyrate [periplasm]

45. Transport of (R)-3-hydroxybutanoate [extraorganism-cytosol](passive), periplasmatic (BHBtppp)
   (R)-3-hydroxybutyrate [periplasm] <=> (R)-3-hydroxybutyrate [cytosol]

46. Biotin diffusion extracellular to periplasm (BTNtex)
   Biotin [extracellular space] <=> Biotin [periplasm]

47. Biotin transport via ABC system, periplasmatic (BTNabcpp)
   ATP [cytosol] + Biotin [periplasm] + H2O [cytosol] => ADP [cytosol] + Biotin [cytosol] + H+ [cytosol] + phosphate [cytosol]

48. butyrate diffusion extracellular to periplasm (BUTtex)
   Butyrate [extracellular space] <=> Butyrate [periplasm]

49. Butyrate Transport via Proton Symport, Reversible, periplasmatic (BUTt2rpp)
   Butyrate [periplasm] + H+ [periplasm] <=> Butyrate [cytosol] + H+ [cytosol]

50. calcium(2+) diffusion extracellular to periplasm (CA2tex), EC 3.6.3.8
   calcium(2+) [extracellular space] <=> calcium(2+) [periplasm]

51. Calcium transport via proton antiport, irreversible, periplasmatic (CAt4ipp)
   calcium(2+) [periplasm] + H+ [cytosol] => calcium(2+) [cytosol] + H+ [periplasm]

52. cadmium transport out via ABC system, periplasmatic (CD2abc1pp)
   ATP [cytosol] + Cadmium [cytosol] + H2O [cytosol] => ADP [cytosol] + Cadmium [periplasm] + H+ [cytosol] + phosphate [cytosol]

53. Cadmium diffusion extracellular to periplasm (CD2tex)
   Cadmium [extracellular space] <=> Cadmium [periplasm]

54. L-cysteinylglycine diffusion extracellular to periplasm (CGLYtex)
   L-cysteinylglycine [extracellular space] <=> L-cysteinylglycine [periplasm]

55. L-cysteinylglycine transport via ABC system, periplasmatic (CGLYabcpp)
   ATP [cytosol] + L-cysteinylglycine [periplasm] + H2O [cytosol] => ADP [cytosol] + L-cysteinylglycine [cytosol] + H+ [cytosol] + phosphate [cytosol]

56. Citrate diffusion extracellular to periplasm (CITtex)
   Citrate [extracellular space] <=> Citrate [periplasm]

57. citrate transport in via proton symport, periplasmatic (CITt2pp)
   Citrate [periplasm] + H+ [periplasm] => Citrate [cytosol] + H+ [cytosol]

58. Chloride diffusion extracellular to periplasm (CLtex)
   Chloride [extracellular space] <=> Chloride [periplasm]

59. Major Facilitator(MFS) TCDB:2.A.1.14.6, periplasmatic (r2137pp)
   Chloride [periplasm] <=> Chloride [cytosol]

60. carbon dioxide diffusion extracellular to periplasm (CO2tex)
   CO2 [extracellular space] <=> CO2 [periplasm]

61. CO2 Transporter via Diffusion, periplasmatic (CO2tpp)
   CO2 [periplasm] <=> CO2 [cytosol]

62. Co2+ diffusion extracellular to periplasm (COBALT2tex)
   Co2+ [extracellular space] <=> Co2+ [periplasm]

63. cobalt transport in/out via permease (no H+), periplasmatic (COBALTt5pp)
   Co2+ [cytosol] <=> Co2+ [periplasm]

64. chromate transport out via proton antiport, periplasmatic (CRO4t3pp)
   chromate [cytosol] + H+ [periplasm] <=> chromate [periplasm] + H+ [cytosol]

65. chromate diffusion extracellular to periplasm (CRO4tex)
   chromate [extracellular space] <=> chromate [periplasm]

66. cytosine diffusion extracellular to periplasm (CSNtex)
   cytosine [extracellular space] <=> cytosine [periplasm]

67. cytosine transport in via proton symport, periplasmatic (CSNt2pp)
   cytosine [periplasm] + H+ [periplasm] => cytosine [cytosol] + H+ [cytosol]

68. Cu2+ diffusion extracellular to periplasm (CU2tex)
   Cu2+ [extracellular space] <=> Cu2+ [periplasm]

69. Copper transport via ABC system, periplasmatic (Cuabcpp)
   ATP [cytosol] + Cu2+ [periplasm] + H2O [cytosol] => ADP [cytosol] + Cu2+ [cytosol] + H+ [cytosol] + phosphate [cytosol]

70. Copper export via ATPase, periplasmatic (Cut1pp)
   ATP [cytosol] + Cu2+ [cytosol] + H2O [cytosol] => ADP [cytosol] + Cu2+ [periplasm] + H+ [cytosol] + phosphate [cytosol]

71. L-cysteine diffusion extracellular to periplasm (CYS_Ltex)
   L-cysteine [extracellular space] <=> L-cysteine [periplasm]

72. L-cysteine reversible transport via proton symport, periplasmatic (CYSt2rpp)
   L-cysteine [periplasm] + H+ [periplasm] <=> L-cysteine [cytosol] + H+ [cytosol]

73. laurate diffusion extracellular to periplasm (DDCAtex)
   laurate [extracellular space] <=> laurate [periplasm]

74. Fatty acid (dodecanoate) transport via facilitated irreversible diffusion, periplasmatic (DDCAtpp)
   laurate [periplasm] <=> laurate [cytosol]

75. Gemcitabine diffusion extracellular to periplasm (DFDCYTDtex)
   Gemcitabine [extracellular space] <=> Gemcitabine [periplasm]

76. Gemcitabine (2,2-difluorodeoxycytidine) Purine nucleoside ABC transporter, periplasmatic (DFDCYTDabcpp)
   ATP [cytosol] + Gemcitabine [periplasm] + H2O [cytosol] => ADP [cytosol] + Gemcitabine [cytosol] + H+ [cytosol] + phosphate [cytosol]

77. 2,2-Difluorodeoxyuridine export, periplasmatic (DFDURItepp)
   2,2-Difluorodeoxyuridine [cytosol] => 2,2-Difluorodeoxyuridine [periplasm]

78. 2,2-Difluorodeoxyuridine diffusion extracellular to periplasm (DFDURItex)
   2,2-Difluorodeoxyuridine [extracellular space] <=> 2,2-Difluorodeoxyuridine [periplasm]

79. 1,4-Dihydroxy-2-naphthoate diffusion extracellular to periplasm (DHNAtex)
   1,4-Dihydroxy-2-naphthoate [extracellular space] <=> 1,4-Dihydroxy-2-naphthoate [periplasm]

80. Transport of 1,4-Dihydroxy-2-naphthoate, hypothetical reaction, periplasmatic (tDHNApp)
   1,4-Dihydroxy-2-naphthoate [periplasm] <=> 1,4-Dihydroxy-2-naphthoate [cytosol]

81. Fe2+ diffusion extracellular to periplasm (FE2tex)
   Fe2+ [extracellular space] <=> Fe2+ [periplasm]

82. iron (II) transport via ABC system, periplasmatic (FE2abcpp)
   ATP [cytosol] + Fe2+ [periplasm] + H2O [cytosol] => ADP [cytosol] + Fe2+ [cytosol] + H+ [cytosol] + phosphate [cytosol]

83. Fe3+ diffusion extracellular to periplasm (FE3tex)
   Fe3+ [extracellular space] <=> Fe3+ [periplasm]

84. iron (III) transport via ABC system, periplasmatic (FE3abcpp), EC 3.6.3.30
   ATP [cytosol] + Fe3+ [periplasm] + H2O [cytosol] => ADP [cytosol] + Fe3+ [cytosol] + H+ [cytosol] + phosphate [cytosol]

85. Formate diffusion extracellular to periplasm (FORtex)
   Formate [extracellular space] <=> Formate [periplasm]

86. formate transport in via proton symport, periplasmatic (FORt2rpp)
   Formate [periplasm] + H+ [periplasm] <=> Formate [cytosol] + H+ [cytosol]

87. D-Fructose diffusion extracellular to periplasm (FRUtex)
   D-Fructose [extracellular space] <=> D-Fructose [periplasm]

88. D-fructose transport via PEP:Pyr PTS, periplasmatic (FRUptspp)
   D-Fructose [periplasm] + Phosphoenolpyruvate [cytosol] => D-Fructose 1-phosphate [cytosol] + Pyruvate [cytosol]

89. Fumarate diffusion extracellular to periplasm (FUMtex)
   Fumarate [extracellular space] <=> Fumarate [periplasm]

90. galactitol diffusion extracellular to periplasm (GALTtex)
   galactitol [extracellular space] <=> galactitol [periplasm]

91. Galactitol transport via PEP:Pyr PTS, periplasmatic (GALTptspp)
   galactitol [periplasm] + Phosphoenolpyruvate [cytosol] => Galactitol 1-phosphate [cytosol] + Pyruvate [cytosol]

92. D-Glucosamine diffusion extracellular to periplasm (GAMtex)
   D-Glucosamine [extracellular space] <=> D-Glucosamine [periplasm]

93. D-glucosamine transport via PEP:Pyr PTS, periplasmatic (GAMptspp)
   D-Glucosamine [periplasm] + Phosphoenolpyruvate [cytosol] => D-Glucosamine 6-phosphate [cytosol] + Pyruvate [cytosol]

94. D-gluconate diffusion extracellular to periplasm (GLCNtex)
   D-gluconate [extracellular space] <=> D-gluconate [periplasm]

95. D-gluconate transport via proton symport, reversible, periplasmatic (GLCNt2rpp)
   D-gluconate [periplasm] + H+ [periplasm] <=> D-gluconate [cytosol] + H+ [cytosol]

96. D-glucose diffusion extracellular to periplasm (GLC_Dtex)
   D-glucose [extracellular space] <=> D-glucose [periplasm]

97. D-glucose transport via ABC system, periplasmatic (GLCabcpp), EC 3.6.3.17
   ATP [cytosol] + D-glucose [periplasm] + H2O [cytosol] => ADP [cytosol] + D-glucose [cytosol] + H+ [cytosol] + phosphate [cytosol]

98. D-glucose transport via PEP:Pyr PTS, periplasmatic (GLCptspp)
   D-glucose [periplasm] + Phosphoenolpyruvate [cytosol] => D-Glucose 6-phosphate [cytosol] + Pyruvate [cytosol]

99. L-glutamine diffusion extracellular to periplasm (GLN_Ltex)
   L-glutamine [extracellular space] <=> L-glutamine [periplasm]

100. L-glutamine transport via ABC system, periplasmatic (GLNabcpp), EC 3.6.3.21
   ATP [cytosol] + L-glutamine [periplasm] + H2O [cytosol] => ADP [cytosol] + L-glutamine [cytosol] + H+ [cytosol] + phosphate [cytosol]

101. L-glutamine reversible transport via proton symport, periplasmatic (GLNt2rpp)
   L-glutamine [periplasm] + H+ [periplasm] <=> L-glutamine [cytosol] + H+ [cytosol]

102. L-glutamate diffusion extracellular to periplasm (GLU_Ltex)
   L-glutamate [extracellular space] <=> L-glutamate [periplasm]

103. L-glutamate transport via proton symport, reversible, periplasmatic (GLUt2rpp)
   L-glutamate [periplasm] + H+ [periplasm] <=> L-glutamate [cytosol] + H+ [cytosol]

104. Major Facilitator (Mfs) Tcdb:2.A.18.6.3, periplasmatic (r1144pp)
   L-glutamate [periplasm] + Sodium [periplasm] => L-glutamate [cytosol] + Sodium [cytosol]

105. Glycyl-L-asparagine diffusion extracellular to periplasm (GLYASNtex)
   Glycyl-L-asparagine [extracellular space] <=> Glycyl-L-asparagine [periplasm]

106. Glycyl-L-asparagine transport via ABC system, periplasmatic (GLYASNabcpp)
   ATP [cytosol] + Glycyl-L-asparagine [periplasm] + H2O [cytosol] => ADP [cytosol] + Glycyl-L-asparagine [cytosol] + H+ [cytosol] + phosphate [cytosol]

107. Glycyl-L-aspartate diffusion extracellular to periplasm (GLYASPtex)
   Glycyl-L-aspartate [extracellular space] <=> Glycyl-L-aspartate [periplasm]

108. Glycyl-L-aspartate transport via ABC system, periplasmatic (GLYASPabcpp)
   ATP [cytosol] + Glycyl-L-aspartate [periplasm] + H2O [cytosol] => ADP [cytosol] + Glycyl-L-aspartate [cytosol] + H+ [cytosol] + phosphate [cytosol]

109. Gly-Cys diffusion extracellular to periplasm (GLYCYStex)
   Gly-Cys [extracellular space] <=> Gly-Cys [periplasm]

110. Gly-Cys ABC transporter, periplasmatic (GLYCYSabcpp)
   ATP [cytosol] + Gly-Cys [periplasm] + H2O [cytosol] => ADP [cytosol] + Gly-Cys [cytosol] + H+ [cytosol] + phosphate [cytosol]

111. Glycerol diffusion extracellular to periplasm (GLYCtex)
   Glycerol [extracellular space] <=> Glycerol [periplasm]

112. Glycerol Transport via Channel, periplasmatic (GLYCtpp)
   Glycerol [cytosol] <=> Glycerol [periplasm]

113. Glycyl-L-glutamine diffusion extracellular to periplasm (GLYGLNtex)
   Glycyl-L-glutamine [extracellular space] <=> Glycyl-L-glutamine [periplasm]

114. Glycyl-L-glutamine transport via ABC system, periplasmatic (GLYGLNabcpp)
   ATP [cytosol] + Glycyl-L-glutamine [periplasm] + H2O [cytosol] => ADP [cytosol] + Glycyl-L-glutamine [cytosol] + H+ [cytosol] + phosphate [cytosol]

115. Glycyl-L-glutamate diffusion extracellular to periplasm (GLYGLUtex)
   Glycyl-L-glutamate [extracellular space] <=> Glycyl-L-glutamate [periplasm]

116. Glycyl-L-glutamate transport via ABC system, periplasmatic (GLYGLUabcpp)
   ATP [cytosol] + Glycyl-L-glutamate [periplasm] + H2O [cytosol] => ADP [cytosol] + Glycyl-L-glutamate [cytosol] + H+ [cytosol] + phosphate [cytosol]

117. Glycylleucine diffusion extracellular to periplasm (GLYLEUtex)
   Glycylleucine [extracellular space] <=> Glycylleucine [periplasm]

118. Transport of Glycylleucine by the Apical Pept1 Amino Acid Transporters, periplasmatic (GLYLEUPEPT1tcpp)
   Glycylleucine [periplasm] + H+ [periplasm] => Glycylleucine [cytosol] + H+ [cytosol]

119. Glycyl-L-methionine diffusion extracellular to periplasm (GLYMETtex)
   Glycyl-L-methionine [extracellular space] <=> Glycyl-L-methionine [periplasm]

120. Glycyl-L-methionine transport via ABC system, periplasmatic (GLYMETabcpp)
   ATP [cytosol] + Glycyl-L-methionine [periplasm] + H2O [cytosol] => ADP [cytosol] + Glycyl-L-methionine [cytosol] + H+ [cytosol] + phosphate [cytosol]

121. Glycylphenylalanine diffusion extracellular to periplasm (GLYPHEtex)
   Glycylphenylalanine [extracellular space] <=> Glycylphenylalanine [periplasm]

122. Glycyl-L-phenylalanine transport via ABC system, periplasmatic (GLYPHEabcpp)
   ATP [cytosol] + Glycylphenylalanine [periplasm] + H2O [cytosol] => ADP [cytosol] + Glycylphenylalanine [cytosol] + H+ [cytosol] + phosphate [cytosol]

123. Glycylproline diffusion extracellular to periplasm (GLYPROtex)
   Glycylproline [extracellular space] <=> Glycylproline [periplasm]

124. Glycyl-L-proline transport via ABC system, periplasmatic (GLYPROabcpp)
   ATP [cytosol] + Glycylproline [periplasm] + H2O [cytosol] => ADP [cytosol] + Glycylproline [cytosol] + H+ [cytosol] + phosphate [cytosol]

125. Glycyl-L-tyrosine diffusion extracellular to periplasm (GLYTYRtex)
   Glycyl-L-tyrosine [extracellular space] <=> Glycyl-L-tyrosine [periplasm]

126. Glycyl-L-tyrosine transport via ABC system, periplasmatic (GLYTYRabcpp)
   ATP [cytosol] + Glycyl-L-tyrosine [periplasm] + H2O [cytosol] => ADP [cytosol] + Glycyl-L-tyrosine [cytosol] + H+ [cytosol] + phosphate [cytosol]

127. Glycine diffusion extracellular to periplasm (GLYtex)
   Glycine [extracellular space] <=> Glycine [periplasm]

128. glycine transport in via proton symport, periplasmatic (GLYt2pp)
   Glycine [periplasm] + H+ [periplasm] => Glycine [cytosol] + H+ [cytosol]

129. glycine reversible transport via sodium symport, periplasmatic (GLYt4rpp)
   Glycine [periplasm] + Sodium [periplasm] <=> Glycine [cytosol] + Sodium [cytosol]

130. Guanine diffusion extracellular to periplasm (GUAtex)
   Guanine [extracellular space] <=> Guanine [periplasm]

131. guanine transport in via proton symport, periplasmatic (GUAt2pp)
   Guanine [periplasm] + H+ [periplasm] => Guanine [cytosol] + H+ [cytosol]

132. Water diffusion extracellular to periplasm (H2Otex)
   H2O [extracellular space] <=> H2O [periplasm]

133. H2O Transport via Diffusion, periplasmatic (H2Otpp)
   H2O [periplasm] <=> H2O [cytosol]